Pathway: Sulfur cycle - Acaryochloris sp. 'Moss Beach'
KEGG pathway acam01320
Organism: Acaryochloris sp. 'Moss Beach' (Prokaryotes > Bacteria > Cyanobacteriota > Acaryochloris)
Derived from the reference map by orthology, which does not show that the pathway is active here.
Class: Pathway map

Assimilatory sulfate reduction, sulfate => H2S (module M00176, partly present):
1. Sulfate => Adenylyl sulfate. ATP + Sulfate <=> Diphosphate + Adenylyl sulfate (R00529, EC 2.7.7.4). Catalysed by sulfate adenylyltransferase: sat (HRE53_20230).
2. Adenylyl sulfate => 3'-Phosphoadenylyl sulfate. Reaction R00509. No gene is listed for this step.
3. 3'-Phosphoadenylyl sulfate => Sulfite. Thioredoxin + 3'-Phosphoadenylyl sulfate <=> Thioredoxin disulfide + Sulfite + Adenosine 3',5'-bisphosphate (R02021, EC 1.8.4.8). Catalysed by phosphoadenosine phosphosulfate reductase: cysH (HRE53_00980), cysH (HRE53_02490), HRE53_16870.
4. Sulfite => Hydrogen sulfide. Hydrogen sulfide + 6 Oxidized ferredoxin + 3 H2O <=> Sulfite + 6 Reduced ferredoxin + 6 H+ (R00859, EC 1.8.7.1). Catalysed by sulfite reductase (ferredoxin): sir (HRE53_15940).

Further reactions:
Hydrogen sulfide => L-Cysteine. O-Acetyl-L-serine + Hydrogen sulfide <=> L-Cysteine + Acetate (R00897, EC 2.5.1.47). Catalysed by cysteine synthase: cysK (HRE53_09675), HRE53_22100.

Modules complete in this genome:
Cysteine biosynthesis, serine => cysteine (M00021)
